# Cardiolipin Biosynthesis CL(10:0/16:0/16:1(9Z)/20:1(13Z)) (SMP0004409, PW005207)

Organism: Saccharomyces cerevisiae
Category: Metabolite Pathway / Metabolic

## Summary
The biosynthesis of cardiolipin (CL) begins in the endoplasmic reticulum. Glycerone phosphate interacts with an NADPH resulting in the release of NADP and glycerol 3-phosphate. Glycerol 3-phosphate reacts with glycerol-3-phosphate O-acyltransferase resulting in the release of 1-acyl-sn-glycerol 3-phosphate (lysophosphatidic acid or LysoPA). The resulting compound reacts with an acyl-CoA via lysophosphatidate acyltransferase, resulting in the release of a phosphatidic acid (PA or 1,2-diacyl-sn-glycerol 3-phosphate). Phosphatidic acid is transported to the mitochondrial outer membrane. Once in, it gets transported into the mitochondrial inner membrane. The phosphatidic acid reacts with cytidine triphosphate through a phosphatidate cytidyltransferase resulting in the release of a CDP-diacylglycerol (CDP-DG). The resulting compound reacts with a glycerol 3-phosphate through a CDP-diacylglycerol-glycerol-3-phosphate 3-phosphatidyltransferase resulting in the release of cytidine monophosphate and phosphatidylglycerophosphate (PGP). PGP reacts with phosphatidylglycerophosphatase GEP4 resulting in the release of phosphatidylglycerol (PG). PG reacts with a CDP-DG through a cardiolipin synthase resulting in the release of CL and cytidine monophosphate. Cardiolipin remodelling begins with the removal of an acyl chain to form 1-monolysocardiolipin (1-MLCL) via the lipase Cld1p. This is followed by the enzyme Taz1p transferring an acyl chain from a phospholipid (e.g. phosphatidylcholine) to reform cardiolipin.

## Steps
1. Hydrogen Ion + Glycerone phosphate + NADPH => NADP + Glycerol 3-phosphate
2. (2E)-Hexadecenoyl-CoA + Glycerol 3-phosphate => Coenzyme A + 1-palmitoylglycerol 3-phosphate; enzyme: Glycerol-3-phosphate O-acyltransferase (GPT2, SCT1)
3. Palmityl-CoA + 1-palmitoylglycerol 3-phosphate => Coenzyme A + PA(10:0/16:0); enzyme: oleoyl-CoA: lysophosphatidate acyltransferase (LOA1, ALE1, TGL4, SLC1, TGL5)
4. Transport: PA(10:0/16:0) [Mitochondrial Outer Membrane] => PA(10:0/16:0) [Inner Membrane]; transporter: Ups1/Mdm35p heterodimer (UPS1, MDM35)
5. Transport: PA(10:0/16:0) [Endoplasmic Reticulum] => PA(10:0/16:0) [Mitochondrial Outer Membrane]; transporter: ERMES COMPLEX (MMM1, MDM12, MDM10, MDM34)
6. PA(10:0/16:0) + Cytidine triphosphate + Hydrogen Ion => CDP-DG(10:0/16:0) + Pyrophosphate; enzyme: Phosphatidate cytidylyltransferase (CDS1, TAM41); EC 2.7.7.41
7. CDP-DG(10:0/16:0) + Glycerol 3-phosphate => Cytidine monophosphate + PGP(16:0/16:0) + Hydrogen Ion; enzyme: CDP-diacylglycerol--glycerol-3-phosphate 3-phosphatidyltransferase (PGS1); EC 2.7.8.5
8. Water + PGP(16:0/16:0) => PG(16:0/16:0) + Phosphate; enzyme: Phosphatidylglycerophosphatase GEP4, mitochondrial (GEP4); EC 3.1.3.27
9. PG(16:0/16:0) + CDP-DG(16:1(9Z)/20:1(13Z)) => Cytidine monophosphate + Hydrogen Ion + CL(10:0/16:0/16:1(9Z)/20:1(13Z)); enzyme: Cardiolipin synthase (CMP-forming) (CRD1); EC 2.7.8.41
10. CL(10:0/16:0/16:1(9Z)/20:1(13Z)) => CL(10:0/16:0/16:1(9Z)/20:1(13Z)) (the change is not specified)
11. CL(10:0/16:0/16:1(9Z)/20:1(13Z)) => 1-MLCL(0:0/10:0/16:0/16:1(9Z)); enzyme: lipase Cldp1 (CENPK1137D_3078)
12. 1-MLCL(0:0/10:0/16:0/16:1(9Z)) => 2-MLCL(10:0/16:0/16:1(9Z)/0:0)
13. 2-MLCL(10:0/16:0/16:1(9Z)/0:0) => 2-MLCL(10:0/16:0/16:1(9Z)/0:0) (the change is not specified)
14. 2-MLCL(10:0/16:0/16:1(9Z)/0:0) => CL(10:0/16:0/16:1(9Z)/20:1(13Z)); enzyme: transacylase Taz1p (CENPK1137D_1833)

## Proteins
Glycerol-3-phosphate O-acyltransferase 2 (GPT2, P36148); Glycerol-3-phosphate O-acyltransferase 1 (SCT1, P32784); acyl-CoA:lyso-phospholipid acyltransferase (ALE1, Q08548); Probable 1-acyl-sn-glycerol-3-phosphate acyltransferase (SLC1, P33333); Lipase 4 (TGL4, P36165); Lysophosphatidic acid:oleoyl-CoA acyltransferase 1 (LOA1, Q06508); Lipase 5 (TGL5, Q12043); CDP-diacylglycerol--glycerol-3-phosphate 3-phosphatidyltransferase (PGS1, P25578); Phosphatidate cytidylyltransferase, mitochondrial (TAM41, P53230); Phosphatidylglycerophosphatase GEP4, mitochondrial (GEP4, P38812); Protein UPS1, mitochondrial (UPS1, Q05776); Mitochondrial distribution and morphology protein 34 (MDM34, P53083); Phosphatidate cytidylyltransferase (CDS1, P38221); Mitochondrial distribution and morphology protein 35 (MDM35, O60200); Maintenance of mitochondrial morphology protein 1 (MMM1, P41800); Mitochondrial distribution and morphology protein 10 (MDM10, P18409); Mitochondrial distribution and morphology protein 12 (MDM12, Q92328); Cardiolipin synthase (CMP-forming) (CRD1, Q07560); lipase Cldp1 (CENPK1137D_3078, N1P9W4); transacylase Taz1p (CENPK1137D_1833, N1NWI7)

## Metabolites
(2E)-Hexadecenoyl-CoA; 1-MLCL(0:0/10:0/16:0/16:1(9Z)); 1-palmitoylglycerol 3-phosphate; 2-MLCL(10:0/16:0/16:1(9Z)/0:0); CDP-DG(10:0/16:0); CDP-DG(16:1(9Z)/20:1(13Z)); CL(10:0/16:0/16:1(9Z)/20:1(13Z)); Coenzyme A; Cytidine monophosphate; Cytidine triphosphate; Glycerol 3-phosphate; Glycerone phosphate; Hydrogen Ion; NADP; NADPH; PA(10:0/16:0); PG(16:0/16:0); PGP(16:0/16:0); Palmityl-CoA; Phosphate; Pyrophosphate; Water

## References
PMID 8196651, PMID 7961476, PMID 15210723, PMID 7476212, PMID 8789261, PMID 9169874, PMID 11544256, PMID 8196765, PMID 24374639, PMID 7608137, PMID 1332308, PMID 8972579, PMID 8203164